Cholesterol metabolism in Escherichia coli KTE47
Subsystem of AGORA2 Escherichia coli KTE47, a genome-scale metabolic model of Escherichia coli KTE47, version 2.01. It holds 4 reactions and 4 genes.

1. Dimethylallyltranstransferase (DMATT), EC 2.5.1.1
   Dimethylallyl diphosphate + Isopentenyl diphosphate => Geranyl diphosphate + Diphosphate  (cytosol)
   Genes: (WP_000347214.1 or A1S3_RS18675) and unknown gene and A1S3_RS04870 and unknown gene
   Rhea 22411; KEGG R01658; MetaNetX MNXR97512

2. Geranyltranstransferase (GRTT), EC 2.5.1.10
   Geranyl diphosphate + Isopentenyl diphosphate => Farnesyl diphosphate + Diphosphate  (cytosol)
   Genes: (A1S3_RS04870 and unknown genes and (WP_000347214.1 or A1S3_RS18675)) or (WP_000347214.1 or A1S3_RS18675)
   Rhea 19364; KEGG R02003; MetaNetX MNXR99634

3. Farnesyltranstransferase (FRTT), EC 2.5.1.29
   Farnesyl diphosphate + Isopentenyl diphosphate => 2-trans,6-trans,10-trans-geranylgeranyl diphosphate(3-) + Diphosphate  (cytosol)
   Genes: A1S3_RS04870
   MetaNetX MNXR55435

4. Farnesyltranstransferase (Trans, Trans, Cis-Geranylgeranyl Diphosphate-Generating) (FT), EC 2.5.1.-
   Farnesyl diphosphate + Isopentenyl diphosphate => Diphosphate + trans,trans,cis-Geranylgeranyl diphosphate  (cytosol)
   Genes: A1S3_RS20230
   MetaNetX MNXR99666